Lactobacillus plantarum strain CAUH2 (Tjmoutinho/Lactobacillus): Riboflavin metabolism
Organism: Lactiplantibacillus plantarum
8 reactions and 6 genes.
The model file names no subsystems; reactions are grouped by the subsystem or pathway that their identifiers have in BiGG, VMH, KEGG or MetaCyc, so a group may be only a fragment of its pathway.

- D-Ribulose5-phosphate -> Formate + H+ + 3-4-dihydroxy-2-butanone4-phosphate in the cytosol. D-ribulose 5-phosphate formate-lyase (L-3,4-dihydroxybutan-2-one 4-phosphate-forming) (EC 4.1.99.12), encoded by 1590_._195_._peg_._1275 and 1590_._195_._peg_._1275.
- 4--1-D-Ribitylamino-5-aminouracil + 3-4-dihydroxy-2-butanone4-phosphate <-> 2 H2O + Phosphate + H+ + 6-7-Dimethyl-8--1-D-ribityllumazine in the cytosol. 5-amino-6-(D-ribitylamino)uracil butanedionetransferase (EC 2.5.1.78), encoded by 1590_._195_._peg_._1276.
- H+ + 2 6-7-Dimethyl-8--1-D-ribityllumazine -> Riboflavin + 4--1-D-Ribitylamino-5-aminouracil in the cytosol. 6,7-Dimethyl-8-(1-D-ribityl)lumazine:6,7-dimethyl-8-(1-D-ribityl)lumazine 2,3-butanediyltransferase (EC 2.5.1.9), encoded by 1590_._195_._peg_._1274.
- ATP + Riboflavin <-> ADP + FMN + H+ in the cytosol. ATP:riboflavin 5'-phosphotransferase (EC 2.7.1.26), encoded by (1590_._195_._peg_._1748 or 1590_._195_._peg_._756) and (1590_._195_._peg_._1748 or 1590_._195_._peg_._756).
- ATP + FMN -> PPi + FAD in the cytosol. ATP:FMN adenylyltransferase (EC 2.7.7.2), encoded by (1590_._195_._peg_._1748 or 1590_._195_._peg_._756) and (1590_._195_._peg_._1748 or 1590_._195_._peg_._756).
- 3 H2O + GTP -> PPi + Formate + 3 H+ + 2,5-Diamino-6-(5'-phosphoribosylamino)-4-pyrimidineone in the cytosol. GTP 7,8-8,9-dihydrolase (diphosphate-forming) (EC 3.5.4.25), encoded by 1590_._195_._peg_._1275.
- H2O + H+ + 2,5-Diamino-6-(5'-phosphoribosylamino)-4-pyrimidineone -> NH3 + 5-Amino-6--5-phosphoribosylaminouracil in the cytosol. 2,5-Diamino-6-hydroxy-4-(5-phosphoribosylamino)-pyrimidine 2-aminohydrolase (EC 3.5.4.26), encoded by 1590_._195_._peg_._1273 and 1590_._195_._peg_._1273.
- NADP + 5-Amino-6--5-phosphoribitylaminouracil <-> NADPH + H+ + 5-Amino-6--5-phosphoribosylaminouracil in the cytosol. 5-amino-6-(5-phosphoribitylamino)uracil:NADP+ 1'-oxidoreductase (EC 1.1.1.193), encoded by 1590_._195_._peg_._1273 or 1590_._195_._peg_._1273.

Genes: 1590_._195_._peg_._1275, 1590_._195_._peg_._1748, 1590_._195_._peg_._756, 1590_._195_._peg_._1276, 1590_._195_._peg_._1274, 1590_._195_._peg_._1273